Arginine biosynthesis in Saccharomyces cerevisiae S288C
Subsystem of The Consensus Genome-Scale Metabolic Model of Yeast (hongzhonglu/digital_cell_course), a genome-scale metabolic model of Saccharomyces cerevisiae S288C. It holds 7 reactions and 6 genes.

- carbamoyl phosphate + ornithine -> H+ + L-citrulline + phosphate in the cytoplasm. ornithine carbamoyltransferase (EC 2.1.3.3), encoded by ARG3 [YJL088W].
- ATP + L-aspartate + L-citrulline <-> (N(omega)-L-arginino)succinic acid + AMP + diphosphate + H+ in the cytoplasm. argininosuccinate synthase (EC 6.3.4.5), encoded by ARG1 [YOL058W]. PMID 35347. MetaNetX ID curated (PR #220)
- (N(omega)-L-arginino)succinic acid <-> fumarate + L-arginine in the cytoplasm. argininosuccinate lyase (EC 4.3.2.1), encoded by ARG4 [YHR018C]. MetaNetX ID curated (PR #220)
- ATP + N-acetyl-L-glutamate -> ADP + N-acetyl-L-gamma-glutamyl phosphate in the mitochondrion. acetylglutamate kinase (EC 1.2.1.38, 2.7.2.8), encoded by ARG56 [YER069W].
- H+ + N-acetyl-L-gamma-glutamyl phosphate + NADPH -> 2-acetamido-5-oxopentanoate + NADP(+) + phosphate in the mitochondrion. N-acetyl-g-glutamyl-phosphate reductase (EC 1.2.1.38, 2.7.2.8), encoded by ARG56 [YER069W].
- 2-acetamido-5-oxopentanoate + L-glutamate -> 2-oxoglutarate + N(2)-acetyl-L-ornithine in the mitochondrion. acteylornithine transaminase (EC 2.6.1.11), encoded by ARG8 [YOL140W].
- L-glutamate + N(2)-acetyl-L-ornithine -> N-acetyl-L-glutamate + ornithine in the mitochondrion. ornithine transacetylase (EC 2.3.1.1, 2.3.1.35), encoded by ARG7 [YMR062C].

Genes: ARG56, ARG8, ARG4, ARG1, ARG3, ARG7